Path2Models BMID000000140415: Primary bile acid biosynthesis
Organism: Bifidobacterium animalis subsp. lactis (strain V9)
2 reactions and 1 gene.
The model assigns no subsystems; reactions are grouped by the KEGG pathway of their KEGG reaction, so a group may be only a fragment of its pathway. Arrows are two-way because the pipeline did not curate directions.

- glycocholate + H2O <-> glycine + cholate in the intracellular. Glycocholate amidohydrolase (EC 3.5.1.24), encoded by BalV_0829.
- H2O + Taurocholate <-> taurine + cholate in the intracellular. Taurocholate amidohydrolase (EC 3.5.1.24), encoded by BalV_0829.